Pathway: Metabolic pathways - Asticcacaulis sp. DW145 (part 3 of 6)
KEGG pathway astd01100
Organism: Asticcacaulis sp. DW145 (Prokaryotes > Bacteria > Alphaproteobacteria > Asticcacaulis)
Projected from a reference pathway through KEGG orthologs, so not all of it need apply to this organism.
Only part of this genome's gene assignments is listed here.

Pentose phosphate pathway (Pentose phosphate cycle) (module M00004, partly present):
(6) D-Ribose 5-phosphate + D-Xylulose 5-phosphate <=> Sedoheptulose 7-phosphate + D-Glyceraldehyde 3-phosphate. Reaction R01641 (tkt), as in step 3 of module M00007.
(7) Sedoheptulose 7-phosphate + D-Glyceraldehyde 3-phosphate <=> D-Erythrose 4-phosphate + D-Fructose 6-phosphate. Reaction R08575 (fsa), as in step 2 of module M00007.
(8) D-Erythrose 4-phosphate + D-Xylulose 5-phosphate <=> D-Fructose 6-phosphate + D-Glyceraldehyde 3-phosphate. Reaction R01067 (tkt), as in step 1 of module M00007.
(9) D-Fructose 6-phosphate <=> alpha-D-Glucose 6-phosphate. alpha-D-Glucose 6-phosphate <=> D-Fructose 6-phosphate (R13199, EC 5.3.1.9). Catalysed by glucose-6-phosphate isomerase: pgi (ATDW_19540).
(10) alpha-D-Glucose 6-phosphate <=> beta-D-Glucose 6-phosphate (R02739, EC 5.3.1.9). Catalysed by glucose-6-phosphate isomerase: pgi.

Heme biosynthesis, plants and bacteria, glutamate => heme (module M00121, partly present):
(1) L-Glutamate <=> L-Glutamyl-tRNA(Glu). tRNA(Glu) + L-Glutamate + ATP <=> L-Glutamyl-tRNA(Glu) + Diphosphate + AMP (R05578, EC 6.1.1.17). Catalysed by glutamyl-tRNA synthetase: gltX (ATDW_03880).
(2) L-Glutamyl-tRNA(Glu) <=> (S)-4-Amino-5-oxopentanoate. Reaction R04109.
(3) (S)-4-Amino-5-oxopentanoate <=> 5-Aminolevulinate. 5-Aminolevulinate <=> (S)-4-Amino-5-oxopentanoate (R02272, EC 5.4.3.8). Catalysed by glutamate-1-semialdehyde 2,1-aminomutase: ATDW_06450.
(4) 5-Aminolevulinate <=> Porphobilinogen. 2 5-Aminolevulinate <=> Porphobilinogen + 2 H2O (R00036, EC 4.2.1.24). Catalysed by porphobilinogen synthase: hemB (ATDW_29510).
(5) Porphobilinogen <=> Hydroxymethylbilane. 4 Porphobilinogen + H2O <=> Hydroxymethylbilane + 4 Ammonia (R00084, EC 2.5.1.61). Catalysed by hydroxymethylbilane synthase: hemC (ATDW_05440).
(6) Hydroxymethylbilane <=> Uroporphyrinogen III. Hydroxymethylbilane <=> Uroporphyrinogen III + H2O (R03165, EC 4.2.1.75). Catalysed by uroporphyrinogen-III synthase: ATDW_05430.
(7) Uroporphyrinogen III <=> Coproporphyrinogen III. Uroporphyrinogen III <=> Coproporphyrinogen III + 4 CO2 (R03197, EC 4.1.1.37). Catalysed by uroporphyrinogen decarboxylase: ATDW_00730.
(8) Coproporphyrinogen III <=> Protoporphyrinogen IX. Coproporphyrinogen III + Oxygen <=> Protoporphyrinogen IX + 2 CO2 + 2 H2O (R03220, EC 1.3.3.3). Catalysed by coproporphyrinogen III oxidase: hemF (ATDW_09450). Alternatively: Coproporphyrinogen III + 2 S-Adenosyl-L-methionine <=> Protoporphyrinogen IX + 2 CO2 + 2 L-Methionine + 2 5'-Deoxyadenosine (R06895, EC 1.3.98.3). Catalysed by oxygen-independent coproporphyrinogen III oxidase: hemN (ATDW_13250).
(9) Protoporphyrinogen IX <=> Protoporphyrin. Protoporphyrinogen IX + 3 Acceptor <=> Protoporphyrin + 3 Reduced acceptor (R12605, EC 1.3.99.-). Catalysed by protoporphyrinogen IX oxidase: ATDW_00710.
(10) Protoporphyrin <=> Heme. Protoporphyrin + Fe2+ <=> Heme + 2 H+ (R00310, EC 4.98.1.1). Catalysed by protoporphyrin/coproporphyrin ferrochelatase: hemH (ATDW_00720).

KDO2-lipid A biosynthesis, Raetz pathway, LpxL-LpxM type (module M00060, partly present):
(1) UDP-N-acetyl-alpha-D-glucosamine <=> UDP-3-O-(3-hydroxytetradecanoyl)-N-acetylglucosamine. (3R)-3-Hydroxytetradecanoyl-[acyl-carrier protein] + UDP-N-acetyl-alpha-D-glucosamine <=> Acyl-carrier protein + UDP-3-O-(3-hydroxytetradecanoyl)-N-acetylglucosamine (R04567, EC 2.3.1.129). Catalysed by UDP-N-acetylglucosamine acyltransferase: lpxA (ATDW_28520).
(2) UDP-3-O-(3-hydroxytetradecanoyl)-N-acetylglucosamine <=> UDP-3-O-(3-hydroxytetradecanoyl)-D-glucosamine. UDP-3-O-(3-hydroxytetradecanoyl)-N-acetylglucosamine + H2O <=> UDP-3-O-(3-hydroxytetradecanoyl)-D-glucosamine + Acetate (R04587, EC 3.5.1.108). Catalysed by UDP-3-O-[3-hydroxymyristoyl] N-acetylglucosamine deacetylase: ATDW_15130.
(3) UDP-3-O-(3-hydroxytetradecanoyl)-D-glucosamine <=> UDP-2,3-bis(3-hydroxytetradecanoyl)glucosamine. UDP-3-O-(3-hydroxytetradecanoyl)-D-glucosamine + (3R)-3-Hydroxytetradecanoyl-[acyl-carrier protein] <=> UDP-2,3-bis(3-hydroxytetradecanoyl)glucosamine + Acyl-carrier protein (R04550, EC 2.3.1.191). Catalysed by UDP-3-O-[3-hydroxymyristoyl] glucosamine N-acyltransferase: lpxD (ATDW_28500).
(4) UDP-2,3-bis(3-hydroxytetradecanoyl)glucosamine <=> Lipid X. UDP-2,3-bis(3-hydroxytetradecanoyl)glucosamine + H2O <=> UMP + Lipid X (R04549, EC 3.6.1.54). Catalysed by UDP-2,3-diacylglucosamine hydrolase: lpxI (ATDW_28530).
(5) UDP-2,3-bis(3-hydroxytetradecanoyl)glucosamine + Lipid X <=> Lipid A disaccharide. UDP-2,3-bis(3-hydroxytetradecanoyl)glucosamine + Lipid X <=> UDP + Lipid A disaccharide (R04606, EC 2.4.1.182). Catalysed by lipid-A-disaccharide synthase: lpxB (ATDW_28540).
(6) Lipid A disaccharide <=> 2,3,2'3'-Tetrakis(3-hydroxytetradecanoyl)-D-glucosaminyl-1,6-beta-D-glucosamine 1,4'-bisphosphate. ATP + Lipid A disaccharide <=> ADP + 2,3,2'3'-Tetrakis(3-hydroxytetradecanoyl)-D-glucosaminyl-1,6-beta-D-glucosamine 1,4'-bisphosphate (R04657, EC 2.7.1.130). Catalysed by tetraacyldisaccharide 4'-kinase: lpxK (ATDW_32470).
(7) 2,3,2'3'-Tetrakis(3-hydroxytetradecanoyl)-D-glucosaminyl-1,6-beta-D-glucosamine 1,4'-bisphosphate <=> 3-Deoxy-D-manno-octulosonyl-lipid IV(A). 2,3,2'3'-Tetrakis(3-hydroxytetradecanoyl)-D-glucosaminyl-1,6-beta-D-glucosamine 1,4'-bisphosphate + CMP-3-deoxy-D-manno-octulosonate <=> 3-Deoxy-D-manno-octulosonyl-lipid IV(A) + CMP (R04658, EC 2.4.99.12). Catalysed by 3-deoxy-D-manno-octulosonic-acid transferase: ATDW_32460.
(8) 3-Deoxy-D-manno-octulosonyl-lipid IV(A) <=> KDO2-lipid IVA. 3-Deoxy-D-manno-octulosonyl-lipid IV(A) + CMP-3-deoxy-D-manno-octulosonate <=> KDO2-lipid IVA + CMP (R05074, EC 2.4.99.13). Catalysed by 3-deoxy-D-manno-octulosonic-acid transferase: ATDW_32460.
(9) KDO2-lipid IVA <=> Lauroyl-KDO2-lipid IV(A). Dodecanoyl-[acyl-carrier protein] + KDO2-lipid IVA <=> Lauroyl-KDO2-lipid IV(A) + Acyl-carrier protein (R05146, EC 2.3.1.241). Catalysed by Kdo2-lipid IVA lauroyltransferase/acyltransferase: ATDW_28910.
(10) Lauroyl-KDO2-lipid IV(A) <=> KDO2-lipid A. Reaction R05075.

Methionine biosynthesis, aspartate => homoserine => methionine (module M00017, partly present):
(1) L-Aspartate <=> 4-Phospho-L-aspartate. Reaction R00480 (ATDW_23380), as in step 1 of module M00016.
(2) 4-Phospho-L-aspartate <=> L-Aspartate 4-semialdehyde. Reaction R02291.
(3) L-Aspartate 4-semialdehyde <=> L-Homoserine. L-Homoserine + NAD+ <=> L-Aspartate 4-semialdehyde + NADH + H+ (R01773, EC 1.1.1.3). Catalysed by homoserine dehydrogenase: ATDW_09780. Alternatively: L-Homoserine + NADP+ <=> L-Aspartate 4-semialdehyde + NADPH + H+ (R01775, EC 1.1.1.3). Catalysed by homoserine dehydrogenase: ATDW_09780.
(4) L-Homoserine <=> O-Succinyl-L-homoserine. Succinyl-CoA + L-Homoserine <=> CoA + O-Succinyl-L-homoserine (R01777, EC 2.3.1.46). Catalysed by homoserine O-acetyltransferase/O-succinyltransferase: ATDW_09740.
(5) O-Succinyl-L-homoserine <=> L-Cystathionine. O-Succinyl-L-homoserine + L-Cysteine <=> L-Cystathionine + Succinate (R03260, EC 2.5.1.48). Catalysed by cystathionine gamma-synthase: metB (ATDW_09730).
(6) From the product of step 3: L-Homoserine <=> O-Phospho-L-homoserine. ATP + L-Homoserine <=> ADP + O-Phospho-L-homoserine (R01771, EC 2.7.1.39). Catalysed by homoserine kinase type II: thrB (ATDW_21830).
(7) O-Phospho-L-homoserine <=> L-Cystathionine. Reaction R13363.
(8) L-Cystathionine <=> L-Homocysteine. L-Cystathionine + H2O <=> L-Homocysteine + Ammonia + Pyruvate (R01286, EC 4.4.1.13). Catalysed by cysteine-S-conjugate beta-lyase: metC (ATDW_15020).
(9) L-Homocysteine <=> L-Methionine. 5-Methyltetrahydrofolate + L-Homocysteine <=> Tetrahydrofolate + L-Methionine (R00946, EC 2.1.1.13). Catalysed by 5-methyltetrahydrofolate--homocysteine methyltransferase: metH (ATDW_16920), ATDW_16950. Alternatively: 5-Methyltetrahydropteroyltri-L-glutamate + L-Homocysteine <=> Tetrahydropteroyltri-L-glutamate + L-Methionine (R04405, EC 2.1.1.14). Catalysed by 5-methyltetrahydropteroyltriglutamate--homocysteine methyltransferase: ATDW_04480.

C5 isoprenoid biosynthesis, non-mevalonate pathway (module M00096, partly present):
(1) D-Glyceraldehyde 3-phosphate + Pyruvate <=> 1-Deoxy-D-xylulose 5-phosphate. Pyruvate + D-Glyceraldehyde 3-phosphate <=> 1-Deoxy-D-xylulose 5-phosphate + CO2 (R05636, EC 2.2.1.7). Catalysed by 1-deoxy-D-xylulose-5-phosphate synthase: ATDW_12770.
(2) 1-Deoxy-D-xylulose 5-phosphate <=> 2-C-Methyl-D-erythritol 4-phosphate. 2-C-Methyl-D-erythritol 4-phosphate + NADP+ <=> 1-Deoxy-D-xylulose 5-phosphate + NADPH + H+ (R05688, EC 1.1.1.267). Catalysed by 1-deoxy-D-xylulose-5-phosphate reductoisomerase: ATDW_28460.
(3) 2-C-Methyl-D-erythritol 4-phosphate <=> 4-(Cytidine 5'-diphospho)-2-C-methyl-D-erythritol. 2-C-Methyl-D-erythritol 4-phosphate + CTP <=> 4-(Cytidine 5'-diphospho)-2-C-methyl-D-erythritol + Diphosphate (R05633, EC 2.7.7.60). Catalysed by 2-C-methyl-D-erythritol 4-phosphate cytidylyltransferase / 2-C-methyl-D-erythritol 2,4-cyclodiphosphate synthase: ATDW_28750.
(4) 4-(Cytidine 5'-diphospho)-2-C-methyl-D-erythritol <=> 2-Phospho-4-(cytidine 5'-diphospho)-2-C-methyl-D-erythritol. 4-(Cytidine 5'-diphospho)-2-C-methyl-D-erythritol + ATP <=> 2-Phospho-4-(cytidine 5'-diphospho)-2-C-methyl-D-erythritol + ADP (R05634, EC 2.7.1.148). Catalysed by 4-diphosphocytidyl-2-C-methyl-D-erythritol kinase: ATDW_31270.
(5) 2-Phospho-4-(cytidine 5'-diphospho)-2-C-methyl-D-erythritol <=> 2-C-Methyl-D-erythritol 2,4-cyclodiphosphate. 2-Phospho-4-(cytidine 5'-diphospho)-2-C-methyl-D-erythritol <=> 2-C-Methyl-D-erythritol 2,4-cyclodiphosphate + CMP (R05637, EC 4.6.1.12). Catalysed by 2-C-methyl-D-erythritol 4-phosphate cytidylyltransferase / 2-C-methyl-D-erythritol 2,4-cyclodiphosphate synthase: ATDW_28750.
(6) 2-C-Methyl-D-erythritol 2,4-cyclodiphosphate <=> 1-Hydroxy-2-methyl-2-butenyl 4-diphosphate. 2-C-Methyl-D-erythritol 2,4-cyclodiphosphate + 2 Reduced ferredoxin <=> 1-Hydroxy-2-methyl-2-butenyl 4-diphosphate + H2O + 2 Oxidized ferredoxin (R08689, EC 1.17.7.1). Catalysed by (E)-4-hydroxy-3-methylbut-2-enyl-diphosphate synthase: ispG (ATDW_07120). Alternatively: 1-Hydroxy-2-methyl-2-butenyl 4-diphosphate + H2O + Oxidized flavodoxin <=> 2-C-Methyl-D-erythritol 2,4-cyclodiphosphate + Reduced flavodoxin (R10859, EC 1.17.7.3). Catalysed by (E)-4-hydroxy-3-methylbut-2-enyl-diphosphate synthase: ispG.
(7) 1-Hydroxy-2-methyl-2-butenyl 4-diphosphate <=> Isopentenyl diphosphate. 1-Hydroxy-2-methyl-2-butenyl 4-diphosphate + 2 Reduced ferredoxin + 2 H+ <=> Isopentenyl diphosphate + 2 Oxidized ferredoxin + H2O (R05884, EC 1.17.7.4). Catalysed by 4-hydroxy-3-methylbut-2-en-1-yl diphosphate reductase: ispH (ATDW_14130).
(8) Isopentenyl diphosphate <=> Dimethylallyl diphosphate. Reaction R01123.

Pimeloyl-ACP biosynthesis, BioC-BioH pathway, malonyl-ACP => pimeloyl-ACP (module M00572, partly present):
(1) Malonyl-[acyl-carrier protein] <=> Malonyl-[acp] methyl ester. Reaction R09543.
(2) Malonyl-[acp] methyl ester <=> 3-Ketoglutaryl-[acp] methyl ester. Malonyl-[acp] methyl ester + Malonyl-[acyl-carrier protein] <=> 3-Ketoglutaryl-[acp] methyl ester + CO2 + Acyl-carrier protein (R10115, EC 2.3.1.179, 2.3.1.41). Catalysed by 3-oxoacyl-[acyl-carrier-protein] synthase I: fabB; 3-oxoacyl-[acyl-carrier-protein] synthase II: fabF.
(3) 3-Ketoglutaryl-[acp] methyl ester <=> 3-Hydroxyglutaryl-[acp] methyl ester. 3-Ketoglutaryl-[acp] methyl ester + NADPH + H+ <=> 3-Hydroxyglutaryl-[acp] methyl ester + NADP+ (R10116, EC 1.1.1.100). Catalysed by 3-oxoacyl-[acyl-carrier protein] reductase: ATDW_17600, fabG.
(4) 3-Hydroxyglutaryl-[acp] methyl ester <=> Enoylglutaryl-[acp] methyl ester. 3-Hydroxyglutaryl-[acp] methyl ester <=> Enoylglutaryl-[acp] methyl ester + H2O (R10117, EC 4.2.1.59). Catalysed by 3-hydroxyacyl-[acyl-carrier-protein] dehydratase: fabZ.
(5) Enoylglutaryl-[acp] methyl ester <=> Glutaryl-[acp] methyl ester. Enoylglutaryl-[acp] methyl ester + NADPH + H+ <=> Glutaryl-[acp] methyl ester + NADP+ (R10118, EC 1.3.1.10). Catalysed by enoyl-[acyl-carrier protein] reductase I: ATDW_05820.
(6) Glutaryl-[acp] methyl ester <=> 3-Ketopimeloyl-[acp] methyl ester. Glutaryl-[acp] methyl ester + Malonyl-[acyl-carrier protein] <=> 3-Ketopimeloyl-[acp] methyl ester + CO2 + Acyl-carrier protein (R10119, EC 2.3.1.179, 2.3.1.41). Catalysed by 3-oxoacyl-[acyl-carrier-protein] synthase I: fabB; 3-oxoacyl-[acyl-carrier-protein] synthase II: fabF.
(7) 3-Ketopimeloyl-[acp] methyl ester <=> 3-Hydroxypimeloyl-[acp] methyl ester. 3-Ketopimeloyl-[acp] methyl ester + NADPH + H+ <=> 3-Hydroxypimeloyl-[acp] methyl ester + NADP+ (R10120, EC 1.1.1.100). Catalysed by 3-oxoacyl-[acyl-carrier protein] reductase: ATDW_17600, fabG.
(8) 3-Hydroxypimeloyl-[acp] methyl ester <=> Enoylpimeloyl-[acp] methyl ester. 3-Hydroxypimeloyl-[acp] methyl ester <=> Enoylpimeloyl-[acp] methyl ester + H2O (R10121, EC 4.2.1.59). Catalysed by 3-hydroxyacyl-[acyl-carrier-protein] dehydratase: fabZ.
(9) Enoylpimeloyl-[acp] methyl ester <=> Pimeloyl-[acyl-carrier protein] methyl ester. Enoylpimeloyl-[acp] methyl ester + NADPH + H+ <=> Pimeloyl-[acyl-carrier protein] methyl ester + NADP+ (R10122, EC 1.3.1.10). Catalysed by enoyl-[acyl-carrier protein] reductase I: ATDW_05820.
(10) Pimeloyl-[acyl-carrier protein] methyl ester <=> Pimeloyl-[acyl-carrier protein]. Reaction R09725.

Siroheme biosynthesis, glutamyl-tRNA => siroheme (module M00846, partly present):
(1) L-Glutamyl-tRNA(Glu) <=> (S)-4-Amino-5-oxopentanoate. Reaction R04109.
(2) (S)-4-Amino-5-oxopentanoate <=> 5-Aminolevulinate. Reaction R02272 (ATDW_06450), as in step 3 of module M00121.
(3) 5-Aminolevulinate <=> Porphobilinogen. Reaction R00036 (hemB), as in step 4 of module M00121.
(4) Porphobilinogen <=> Hydroxymethylbilane. Reaction R00084 (hemC), as in step 5 of module M00121.
(5) Hydroxymethylbilane <=> Uroporphyrinogen III. Reaction R03165 (ATDW_05430), as in step 6 of module M00121.
(6) Uroporphyrinogen III <=> Precorrin 2. 2 S-Adenosyl-L-methionine + Uroporphyrinogen III <=> 2 S-Adenosyl-L-homocysteine + Precorrin 2 (R03194, EC 2.1.1.107). Catalysed by uroporphyrin-III C-methyltransferase / precorrin-2 dehydrogenase / sirohydrochlorin ferrochelatase: cysG (ATDW_19670); uroporphyrin-III C-methyltransferase: cobA (ATDW_10690).
(7) Precorrin 2 <=> Sirohydrochlorin. Precorrin 2 + NAD+ <=> Sirohydrochlorin + NADH + H+ (R03947, EC 1.3.1.76). Catalysed by uroporphyrin-III C-methyltransferase / precorrin-2 dehydrogenase / sirohydrochlorin ferrochelatase: cysG.
(8) Sirohydrochlorin <=> Siroheme. Siroheme + 2 H+ <=> Fe2+ + Sirohydrochlorin (R02864, EC 4.99.1.4). Catalysed by uroporphyrin-III C-methyltransferase / precorrin-2 dehydrogenase / sirohydrochlorin ferrochelatase: cysG.

Riboflavin biosynthesis, plants and bacteria, GTP => riboflavin/FMN/FAD (module M00125, partly present):
(1) GTP <=> 2,5-Diamino-6-(5-phospho-D-ribosylamino)pyrimidin-4(3H)-one. GTP + 4 H2O <=> Formate + 2,5-Diamino-6-(5-phospho-D-ribosylamino)pyrimidin-4(3H)-one + 2 Orthophosphate (R00425, EC 3.5.4.25). Catalysed by 3,4-dihydroxy 2-butanone 4-phosphate synthase / GTP cyclohydrolase II: ribB (ATDW_29410).
(2) 2,5-Diamino-6-(5-phospho-D-ribosylamino)pyrimidin-4(3H)-one <=> 5-Amino-6-(5'-phosphoribosylamino)uracil. 2,5-Diamino-6-(5-phospho-D-ribosylamino)pyrimidin-4(3H)-one + H2O <=> 5-Amino-6-(5'-phosphoribosylamino)uracil + Ammonia (R03459, EC 3.5.4.26). Catalysed by diaminohydroxyphosphoribosylaminopyrimidine deaminase / 5-amino-6-(5-phosphoribosylamino)uracil reductase: ATDW_29430.
(3) 5-Amino-6-(5'-phosphoribosylamino)uracil <=> 5-Amino-6-(5'-phospho-D-ribitylamino)uracil. 5-Amino-6-(5'-phospho-D-ribitylamino)uracil + NADP+ <=> 5-Amino-6-(5'-phosphoribosylamino)uracil + NADPH + H+ (R03458, EC 1.1.1.193). Catalysed by diaminohydroxyphosphoribosylaminopyrimidine deaminase / 5-amino-6-(5-phosphoribosylamino)uracil reductase: ATDW_29430.
(4) 5-Amino-6-(5'-phospho-D-ribitylamino)uracil <=> 5-Amino-6-(1-D-ribitylamino)uracil. Reaction R07280.
(5) New starting compound: D-Ribulose 5-phosphate <=> L-3,4-Dihydroxybutan-2-one 4-phosphate. D-Ribulose 5-phosphate <=> L-3,4-Dihydroxybutan-2-one 4-phosphate + Formate (R07281, EC 4.1.99.12). Catalysed by 3,4-dihydroxy 2-butanone 4-phosphate synthase / GTP cyclohydrolase II: ribB.
(6) 5-Amino-6-(1-D-ribitylamino)uracil + L-3,4-Dihydroxybutan-2-one 4-phosphate <=> 6,7-Dimethyl-8-(D-ribityl)lumazine. 5-Amino-6-(1-D-ribitylamino)uracil + L-3,4-Dihydroxybutan-2-one 4-phosphate <=> 6,7-Dimethyl-8-(D-ribityl)lumazine + 2 H2O + Orthophosphate (R04457, EC 2.5.1.78). Catalysed by 6,7-dimethyl-8-ribityllumazine synthase: ATDW_29400.
(7) 6,7-Dimethyl-8-(D-ribityl)lumazine <=> Riboflavin. 2 6,7-Dimethyl-8-(D-ribityl)lumazine <=> Riboflavin + 5-Amino-6-(1-D-ribitylamino)uracil (R00066, EC 2.5.1.9). Catalysed by riboflavin synthase: ATDW_29420.
(8) Riboflavin <=> FMN. Reaction R00549.
(9) FMN <=> FAD. Reaction R00161.

De novo pyrimidine biosynthesis, glutamine (+ PRPP) => UMP (module M00051, partly present):
(1) L-Glutamine <=> Carbamoyl phosphate. 2 ATP + L-Glutamine + HCO3- + H2O <=> 2 ADP + Orthophosphate + L-Glutamate + Carbamoyl phosphate (R00575, EC 6.3.5.5). Catalysed by carbamoyl-phosphate synthase large subunit: carB (ATDW_17490); carbamoyl-phosphate synthase small subunit: carA (ATDW_17460).
(2) Carbamoyl phosphate <=> N-Carbamoyl-L-aspartate. Carbamoyl phosphate + L-Aspartate <=> Orthophosphate + N-Carbamoyl-L-aspartate (R01397, EC 2.1.3.2). Catalysed by aspartate carbamoyltransferase catalytic subunit: ATDW_31970.
(3) N-Carbamoyl-L-aspartate <=> (S)-Dihydroorotate. (S)-Dihydroorotate + H2O <=> N-Carbamoyl-L-aspartate (R01993, EC 3.5.2.3). Catalysed by dihydroorotase: ATDW_09370, pyrC (ATDW_31980).
(4) (S)-Dihydroorotate <=> Orotate. (S)-Dihydroorotate + Quinone <=> Orotate + Hydroquinone (R01868, EC 1.3.5.2). Catalysed by dihydroorotate dehydrogenase: ATDW_06540.
(5) Orotate + 5-Phospho-alpha-D-ribose 1-diphosphate <=> Orotidine 5'-phosphate. Orotidine 5'-phosphate + Diphosphate <=> Orotate + 5-Phospho-alpha-D-ribose 1-diphosphate (R01870, EC 2.4.2.10). Catalysed by orotate phosphoribosyltransferase: pyrE (ATDW_29670).
(6) Orotidine 5'-phosphate <=> UMP. Orotidine 5'-phosphate <=> UMP + CO2 (R00965, EC 4.1.1.23). Catalysed by orotidine-5'-phosphate decarboxylase: pyrF (ATDW_00120).

Leucine degradation, leucine => acetoacetate + acetyl-CoA (module M00036, partly present):
(1) L-Leucine <=> 4-Methyl-2-oxopentanoate. L-Leucine + 2-Oxoglutarate <=> 4-Methyl-2-oxopentanoate + L-Glutamate (R01090, EC 2.6.1.42). Catalysed by branched-chain amino acid aminotransferase: ATDW_05130.
(2) 4-Methyl-2-oxopentanoate + Enzyme N6-(lipoyl)lysine => [Dihydrolipoyllysine-residue (2-methylpropanoyl)transferase] S-(3-methylbutanoyl)dihydrolipoyllysine. Reaction R07601 then R07602.
(3) [Dihydrolipoyllysine-residue (2-methylpropanoyl)transferase] S-(3-methylbutanoyl)dihydrolipoyllysine <=> 3-Methylbutanoyl-CoA + Enzyme N6-(dihydrolipoyl)lysine. Reaction R04097.
(4) Enzyme N6-(dihydrolipoyl)lysine <=> Enzyme N6-(lipoyl)lysine. Reaction R07618 (lpdA), as in step 6 of module M00009.
(5) From the product of step 3: 3-Methylbutanoyl-CoA <=> 3-Methylcrotonyl-CoA. 3-Methylbutanoyl-CoA + FAD <=> 3-Methylcrotonyl-CoA + FADH2 (R04095, EC 1.3.8.4). Catalysed by isovaleryl-CoA dehydrogenase: ATDW_19120.
(6) 3-Methylcrotonyl-CoA <=> 3-Methylglutaconyl-CoA. ATP + 3-Methylcrotonyl-CoA + HCO3- <=> ADP + Orthophosphate + 3-Methylglutaconyl-CoA (R04138, EC 6.4.1.4). Catalysed by 3-methylcrotonyl-CoA carboxylase alpha subunit: ATDW_19110; 3-methylcrotonyl-CoA carboxylase beta subunit: ATDW_19090.
(7) 3-Methylglutaconyl-CoA <=> (S)-3-Hydroxy-3-methylglutaryl-CoA. (S)-3-Hydroxy-3-methylglutaryl-CoA <=> 3-Methylglutaconyl-CoA + H2O (R02085, EC 4.2.1.18). Catalysed by methylglutaconyl-CoA hydratase: ATDW_19100.
(8) (S)-3-Hydroxy-3-methylglutaryl-CoA <=> Acetoacetate. (S)-3-Hydroxy-3-methylglutaryl-CoA <=> Acetyl-CoA + Acetoacetate (R01360, EC 4.1.3.4). Catalysed by hydroxymethylglutaryl-CoA lyase: ATDW_19130.

Ubiquinone biosynthesis, prokaryotes, chorismate (+ polyprenyl-PP) => ubiquinol (module M00117, partly present):
(1) Chorismate <=> 4-Hydroxybenzoate. Reaction R01302.
(2) 4-Hydroxybenzoate + all-trans-Polyprenyl diphosphate <=> 4-Hydroxy-3-polyprenylbenzoate. all-trans-Polyprenyl diphosphate + 4-Hydroxybenzoate <=> 4-Hydroxy-3-polyprenylbenzoate + Diphosphate (R05000, EC 2.5.1.39). Catalysed by 4-hydroxybenzoate polyprenyltransferase: ubiA (ATDW_14330).
(3) 4-Hydroxy-3-polyprenylbenzoate <=> 2-Polyprenylphenol. 2-Polyprenylphenol + CO2 <=> 4-Hydroxy-3-polyprenylbenzoate (R04985, EC 4.1.1.98). Catalysed by 4-hydroxy-3-polyprenylbenzoate decarboxylase: ATDW_32330; flavin prenyltransferase: ATDW_15480.
(4) 2-Polyprenylphenol <=> 2-Polyprenyl-6-hydroxyphenol. Reaction R08768.
(5) 2-Polyprenyl-6-hydroxyphenol <=> 2-Polyprenyl-6-methoxyphenol. 2-Polyprenyl-6-hydroxyphenol + S-Adenosyl-L-methionine <=> 2-Polyprenyl-6-methoxyphenol + S-Adenosyl-L-homocysteine (R08769, EC 2.1.1.222). Catalysed by 2-polyprenyl-6-hydroxyphenyl methylase / 3-demethylubiquinone-9 3-methyltransferase: ubiG (ATDW_23390).
(6) 2-Polyprenyl-6-methoxyphenol <=> 2-Methoxy-6-all-trans-polyprenyl-1,4-benzoquinol. 2-Polyprenyl-6-methoxyphenol + Oxygen <=> 2-Methoxy-6-all-trans-polyprenyl-1,4-benzoquinol + H2O (R12658, EC 1.14.13.-). Catalysed by 2-octaprenyl-6-methoxyphenol hydroxylase: ATDW_21580.
(7) 2-Methoxy-6-all-trans-polyprenyl-1,4-benzoquinol <=> 5-Methoxy-2-methyl-3-(all-trans-polyprenyl)benzene-1,4-diol. S-Adenosyl-L-methionine + 2-Methoxy-6-all-trans-polyprenyl-1,4-benzoquinol <=> S-Adenosyl-L-homocysteine + 5-Methoxy-2-methyl-3-(all-trans-polyprenyl)benzene-1,4-diol (R09737, EC 2.1.1.201). Catalysed by demethylmenaquinone methyltransferase / 2-methoxy-6-polyprenyl-1,4-benzoquinol methylase: ATDW_01480.
(8) 5-Methoxy-2-methyl-3-(all-trans-polyprenyl)benzene-1,4-diol <=> 3-Demethylubiquinol. Reaction R12067.
(9) 3-Demethylubiquinol <=> Ubiquinol. S-Adenosyl-L-methionine + 3-Demethylubiquinol <=> S-Adenosyl-L-homocysteine + Ubiquinol (R12657, EC 2.1.1.64). Catalysed by 2-polyprenyl-6-hydroxyphenyl methylase / 3-demethylubiquinone-9 3-methyltransferase: ubiG.

Thiamine biosynthesis, prokaryotes, AIR (+ DXP/glycine) => TMP/TPP (module M00895, partly present):
(1) Sulfur-carrier protein <=> Adenylyl-[sulfur-carrier protein]. Reaction R07459.
(2) Adenylyl-[sulfur-carrier protein] <=> Thiocarboxy-[sulfur-carrier protein]. Reaction R07461.
(3) New starting compound: Glycine <=> Iminoglycine. Glycine + Oxygen <=> Iminoglycine + Hydrogen peroxide (R07463, EC 1.4.3.19). Catalysed by glycine oxidase: ATDW_13800.
(4) 1-Deoxy-D-xylulose 5-phosphate + Iminoglycine + Thiocarboxy-[sulfur-carrier protein] <=> 2-[(2R,5Z)-2-Carboxy-4-methylthiazol-5(2H)-ylidene]ethyl phosphate. 1-Deoxy-D-xylulose 5-phosphate + Iminoglycine + Thiocarboxy-[sulfur-carrier protein] <=> 2-[(2R,5Z)-2-Carboxy-4-methylthiazol-5(2H)-ylidene]ethyl phosphate + Sulfur-carrier protein + 2 H2O (R10247, EC 2.8.1.10). Catalysed by thiazole synthase: ATDW_30090.
(5) 2-[(2R,5Z)-2-Carboxy-4-methylthiazol-5(2H)-ylidene]ethyl phosphate <=> 2-(2-Carboxy-4-methylthiazol-5-yl)ethyl phosphate. Reaction R09977.
(6) New starting compound: Aminoimidazole ribotide <=> 4-Amino-2-methyl-5-(phosphooxymethyl)pyrimidine. Aminoimidazole ribotide + S-Adenosyl-L-methionine <=> 4-Amino-2-methyl-5-(phosphooxymethyl)pyrimidine + 5'-Deoxyadenosine + L-Methionine + Formate + CO (R03472, EC 4.1.99.17). Catalysed by phosphomethylpyrimidine synthase: thiC (ATDW_08050).
(7) 4-Amino-2-methyl-5-(phosphooxymethyl)pyrimidine <=> 4-Amino-5-hydroxymethyl-2-methylpyrimidine diphosphate. ATP + 4-Amino-2-methyl-5-(phosphooxymethyl)pyrimidine <=> ADP + 4-Amino-5-hydroxymethyl-2-methylpyrimidine diphosphate (R04509, EC 2.7.4.7). Catalysed by hydroxymethylpyrimidine/phosphomethylpyrimidine kinase: thiD (ATDW_16180).
(8) 4-Amino-5-hydroxymethyl-2-methylpyrimidine diphosphate + 2-(2-Carboxy-4-methylthiazol-5-yl)ethyl phosphate <=> Thiamin monophosphate. 4-Amino-5-hydroxymethyl-2-methylpyrimidine diphosphate + 2-(2-Carboxy-4-methylthiazol-5-yl)ethyl phosphate <=> Thiamin monophosphate + Diphosphate + CO2 (R10712, EC 2.5.1.3). Catalysed by thiamine-phosphate pyrophosphorylase: ATDW_00580, thiE (ATDW_15570).
(9) Thiamin monophosphate <=> Thiamin diphosphate. ATP + Thiamin monophosphate <=> ADP + Thiamin diphosphate (R00617, EC 2.7.4.16). Catalysed by thiamine-monophosphate kinase: thiL (ATDW_29380).

Ascorbate biosynthesis, animals, glucose-1P => ascorbate (module M00129, partly present):
(1) D-Glucose 1-phosphate <=> UDP-glucose. Reaction R00289 (galU), as in step 3 of module M00549.
(2) UDP-glucose <=> UDP-glucuronate. Reaction R00286 (ATDW_20770), as in step 1 of module M00999.
(3) UDP-glucuronate <=> beta-D-Glucuronoside. Reaction R01383.
(4) beta-D-Glucuronoside <=> D-Glucuronate. H2O + beta-D-Glucuronoside <=> D-Glucuronate + Alcohol (R01478, EC 3.2.1.31). Catalysed by beta-glucuronidase: ATDW_35760.
(5) D-Glucuronate <=> L-Gulonate. Reaction R01481.
(6) L-Gulonate <=> L-Gulono-1,4-lactone. L-Gulono-1,4-lactone + H2O <=> L-Gulonate (R02933, EC 3.1.1.17). Catalysed by gluconolactonase: ATDW_17560.
(7) L-Gulono-1,4-lactone => Ascorbate. Reaction R03184 then R00647 or R10053.

Tyrosine degradation, tyrosine => homogentisate (module M00044, partly present):
(1) L-Tyrosine <=> 3-(4-Hydroxyphenyl)pyruvate. L-Tyrosine + 2-Oxoglutarate <=> 3-(4-Hydroxyphenyl)pyruvate + L-Glutamate (R00734, EC 2.6.1.1, 2.6.1.57, 2.6.1.9). Catalysed by aspartate aminotransferase: ATDW_06710; histidinol-phosphate aminotransferase: ATDW_03410; aromatic-amino-acid transaminase: ATDW_22860.
(2) 3-(4-Hydroxyphenyl)pyruvate <=> Homogentisate. Reaction R02521.
(3) Homogentisate <=> 4-Maleylacetoacetate. Homogentisate + Oxygen <=> 4-Maleylacetoacetate (R02519, EC 1.13.11.5). Catalysed by homogentisate 1,2-dioxygenase: ATDW_22890.
(4) 4-Maleylacetoacetate <=> 4-Fumarylacetoacetate (R03181, EC 5.2.1.2). Catalysed by maleylacetoacetate isomerase: maiA (ATDW_22960).
(5) 4-Fumarylacetoacetate <=> Acetoacetate + Fumarate. Acetoacetate + Fumarate <=> 4-Fumarylacetoacetate + H2O (R01364, EC 3.7.1.2). Catalysed by fumarylacetoacetase: fahA (ATDW_22880).

Pyridoxal phosphate biosynthesis, erythrose-4P => pyridoxal-P (module M00124, partly present):
(1) D-Erythrose 4-phosphate <=> 4-Phospho-D-erythronate. Reaction R01825.
(2) 4-Phospho-D-erythronate <=> 2-Oxo-3-hydroxy-4-phosphobutanoate. Reaction R04210.
(3) 2-Oxo-3-hydroxy-4-phosphobutanoate <=> O-Phospho-4-hydroxy-L-threonine. O-Phospho-4-hydroxy-L-threonine + 2-Oxoglutarate <=> 2-Oxo-3-hydroxy-4-phosphobutanoate + L-Glutamate (R05085, EC 2.6.1.52). Catalysed by phosphoserine aminotransferase: ATDW_16160.
(4) O-Phospho-4-hydroxy-L-threonine <=> 2-Amino-3-oxo-4-phosphonooxybutyrate. O-Phospho-4-hydroxy-L-threonine + NAD+ <=> 2-Amino-3-oxo-4-phosphonooxybutyrate + NADH + H+ (R05681, EC 1.1.1.262). Catalysed by 4-hydroxythreonine-4-phosphate dehydrogenase: pdxA (ATDW_30380).
(5) 2-Amino-3-oxo-4-phosphonooxybutyrate <=> 3-Amino-2-oxopropyl phosphate. 2-Amino-3-oxo-4-phosphonooxybutyrate <=> 3-Amino-2-oxopropyl phosphate + CO2 (R07406, EC 1.1.1.262). Catalysed by 4-hydroxythreonine-4-phosphate dehydrogenase: pdxA.
(6) 3-Amino-2-oxopropyl phosphate <=> Pyridoxine phosphate. Reaction R05838.
(7) Pyridoxine phosphate <=> Pyridoxal phosphate. Pyridoxine phosphate + Oxygen <=> Hydrogen peroxide + Pyridoxal phosphate (R00278, EC 1.4.3.5). Catalysed by pyridoxamine 5'-phosphate oxidase: pdxH (ATDW_32100).

Purine degradation, xanthine => urea (module M00546, partly present):
(1) Xanthine <=> Urate. Reaction R02103 or R02107.
(2) Urate <=> 5-Hydroxyisourate. Urate + NADH + H+ + Oxygen <=> 5-Hydroxyisourate + NAD+ + H2O (R09514, EC 1.14.13.113). Catalysed by FAD-dependent urate hydroxylase: ATDW_24910.
(3) 5-Hydroxyisourate <=> 5-Hydroxy-2-oxo-4-ureido-2,5-dihydro-1H-imidazole-5-carboxylate. 5-Hydroxyisourate + H2O <=> 5-Hydroxy-2-oxo-4-ureido-2,5-dihydro-1H-imidazole-5-carboxylate (R06601, EC 3.5.2.17). Catalysed by 5-hydroxyisourate hydrolase: uraH (ATDW_24920).
(4) 5-Hydroxy-2-oxo-4-ureido-2,5-dihydro-1H-imidazole-5-carboxylate <=> (S)-Allantoin. 5-Hydroxy-2-oxo-4-ureido-2,5-dihydro-1H-imidazole-5-carboxylate <=> (S)-Allantoin + CO2 (R06604, EC 4.1.1.97). Catalysed by 2-oxo-4-hydroxy-4-carboxy-5-ureidoimidazoline decarboxylase: uraD (ATDW_24900).
(5) (S)-Allantoin <=> Allantoate. (S)-Allantoin + H2O <=> Allantoate (R02425, EC 3.5.2.5). Catalysed by allantoinase: puuE (ATDW_24880).
(6) Allantoate <=> Urea. Reaction R02422.

Galacturonate degradation, bacteria, galacturonate => pyruvate + glyceraldehyde-3P (module M00631, partly present):
(1) D-Galacturonate <=> D-Tagaturonate (R01983, EC 5.3.1.12). Catalysed by glucuronate isomerase: uxaC.
(2) D-Tagaturonate <=> D-Altronate. Reaction R02555.
(3) D-Altronate <=> 2-Dehydro-3-deoxy-D-gluconate. D-Altronate <=> 2-Dehydro-3-deoxy-D-gluconate + H2O (R01540, EC 4.2.1.7). Catalysed by altronate hydrolase: ATDW_03120; altronate dehydratase large subunit: ATDW_17330.
(4) 2-Dehydro-3-deoxy-D-gluconate <=> 2-Dehydro-3-deoxy-6-phospho-D-gluconate. Reaction R01541 (ATDW_19810), as in step 4 of module M00061.
(5) 2-Dehydro-3-deoxy-6-phospho-D-gluconate <=> Pyruvate + D-Glyceraldehyde 3-phosphate. Reaction R05605 (eda), as in step 5 of module M00061.

Molybdenum cofactor biosynthesis, GTP => molybdenum cofactor (module M00880, partly present):
(1) GTP <=> (8S)-3',8-Cyclo-7,8-dihydroguanosine 5'-triphosphate. GTP + S-Adenosyl-L-methionine + Reduced acceptor <=> (8S)-3',8-Cyclo-7,8-dihydroguanosine 5'-triphosphate + 5'-Deoxyadenosine + L-Methionine + Acceptor (R09394, EC 4.1.99.22). Catalysed by GTP 3',8-cyclase: moaA (ATDW_03080).
(2) (8S)-3',8-Cyclo-7,8-dihydroguanosine 5'-triphosphate <=> Precursor Z. (8S)-3',8-Cyclo-7,8-dihydroguanosine 5'-triphosphate + H2O <=> Precursor Z + Diphosphate (R11372, EC 4.6.1.17). Catalysed by cyclic pyranopterin monophosphate synthase: moaC (ATDW_07300).
(3) Precursor Z <=> Molybdopterin. Precursor Z + 2 Thiocarboxy-[sulfur-carrier protein] <=> Molybdopterin + 2 Sulfur-carrier protein (R09395, EC 2.8.1.12). Catalysed by molybdopterin synthase catalytic subunit: ATDW_07290.
(4) Molybdopterin <=> Adenylated molybdopterin. ATP + Molybdopterin <=> Diphosphate + Adenylated molybdopterin (R09726, EC 2.7.7.75). Catalysed by molybdopterin adenylyltransferase: moaB (ATDW_03070), moaB (ATDW_10700).
(5) Adenylated molybdopterin <=> Molybdoenzyme molybdenum cofactor. Reaction R09735.

Adenine ribonucleotide degradation, AMP => Urate (module M00958, partly present):
(1) AMP <=> IMP. Reaction R00181.
(2) IMP <=> Inosine. IMP + H2O <=> Inosine + Orthophosphate (R01126, EC 3.1.3.5). Catalysed by 5'/3'-nucleotidase: surE (ATDW_11000).
(3) From the substrate of step 1: AMP <=> Adenosine. AMP + H2O <=> Adenosine + Orthophosphate (R00183, EC 3.1.3.5). Catalysed by 5'/3'-nucleotidase: surE.
(4) Adenosine <=> Inosine. Adenosine + H2O <=> Inosine + Ammonia (R01560, EC 3.5.4.4). Catalysed by purine-nucleoside/S-methyl-5'-thioadenosine phosphorylase / adenosine deaminase: pgeF (ATDW_09580).
(5) Inosine <=> Hypoxanthine. Inosine + Orthophosphate <=> Hypoxanthine + alpha-D-Ribose 1-phosphate (R01863, EC 2.4.2.1). Catalysed by purine-nucleoside/S-methyl-5'-thioadenosine phosphorylase / adenosine deaminase: pgeF.
(6) Hypoxanthine <=> Xanthine. Reaction R01768 or R01769.
(7) Xanthine <=> Urate. Reaction R02103 or R02107.

GABA (gamma-Aminobutyrate) shunt (module M00027, partly present):
(1) L-Glutamate <=> 4-Aminobutanoate. Reaction R00261.
(2) 4-Aminobutanoate <=> Succinate semialdehyde. 4-Aminobutanoate + 2-Oxoglutarate <=> Succinate semialdehyde + L-Glutamate (R01648, EC 2.6.1.19). Catalysed by 4-aminobutyrate aminotransferase: ATDW_08670.
(3) Succinate semialdehyde <=> Succinate. Succinate semialdehyde + NAD+ + H2O <=> Succinate + NADH + H+ (R00713, EC 1.2.1.16). Catalysed by succinate-semialdehyde dehydrogenase / glutarate-semialdehyde dehydrogenase: ATDW_06440. Alternatively: Succinate semialdehyde + NADP+ + H2O <=> Succinate + NADPH + H+ (R00714, EC 1.2.1.16, 1.2.1.79). Catalysed by succinate-semialdehyde dehydrogenase / glutarate-semialdehyde dehydrogenase: ATDW_06440.

GABA biosynthesis, prokaryotes, putrescine => GABA (module M00136, partly present):
(1) Putrescine <=> gamma-L-Glutamylputrescine. Reaction R07414.
